One subsystem of 2014_05_23_model (marichards/methanococcus), a genome-scale metabolic model of an organism or community that the file does not name: 8 reactions and 5 genes.
The model file names no subsystems; reactions are grouped by the subsystem or pathway that their identifiers have in BiGG, VMH, KEGG or MetaCyc, so a group may be only a fragment of its pathway.

1. Acetyl-CoA:D-glucosamine-1-phosphate N-acetyltransferase, EC 2.3.1.157
   D-Glucosamine1-phosphate + Acetyl-CoA => H + N-Acetyl-D-glucosamine1-phosphate + CoA  (cytosol)
   Genes: mmp1076 and mmp1076

2. UTP:N-acetyl-alpha-D-glucosamine-1-phosphate uridylyltransferase, EC 2.7.7.23
   N-Acetyl-D-glucosamine1-phosphate + UTP <=> PPi + UDP-N-acetylglucosamine  (cytosol)
   Genes: mmp1076 and mmp1076

3. UDP-N-acetyl-D-glucosamine 4-epimerase, EC 5.1.3.2, 5.1.3.7
   UDP-N-acetylglucosamine <=> UDP-N-acetyl-D-galactosamine  (cytosol)
   Genes: mmp1090

4. UDP-N-acetyl-D-glucosamine 2-epimerase, EC 3.2.1.183, 5.1.3.14
   H2O + UDP-N-acetylglucosamine => UDP + N-Acetyl-D-mannosamine  (cytosol)
   Genes: mmp0705 or mmp0357

5. UDP-N-acetyl-D-glucosamine 2-epimerase, EC 5.1.3.14
   UDP-N-acetylglucosamine <=> UDP-N-acetyl-D-mannosamine  (cytosol)
   Genes: mmp0705 or mmp0357

6. Phosphoenolpyruvate:UDP-N-acetyl-D-glucosamine, EC 2.5.1.7
   Phosphoenolpyruvate + UDP-N-acetylglucosamine => H + Phosphate + UDP-N-acetylglucosamine_enolpyruvate  (cytosol)

7. UDP-N-acetylmuramate:NADP+ oxidoreductase, EC 1.1.1.158, 1.3.1.98
   H + NADPH + UDP-N-acetylglucosamine_enolpyruvate => NADP + UDP-MurNAc  (cytosol)

8. D-Glucosamine 1-phosphate 1,6-phosphomutase, EC 5.4.2.10
   D-Glucosamine1-phosphate <=> D-Glucosamine_phosphate  (cytosol)
   Genes: mmp1077

Genes: mmp1076, mmp1090, mmp1077, mmp0705, mmp0357

Subsystem: Amino sugar and nucleotide sugar metabolism